One subsystem of SRR9220488.asm1 (Gibbons-Lab/2021_microbiome_course_data), a genome-scale metabolic model of an organism or community that the file does not name: 11 reactions and 7 genes.
The model file names no subsystems; reactions are grouped by the subsystem or pathway that their identifiers have in BiGG, VMH, KEGG or MetaCyc, so a group may be only a fragment of its pathway.

1. TNT nitroreductase 4 Hydroxylamino 2 6 dinitrotoluene
   H+ + 2 NADPH + 2 4 6 Trinitrotoluene -> 4 Hydroxylamino 2 6 dinitrotoluene + H2O + 2 NADP+  (cytosol)
   Genes: k141_241_77 or k141_381_65 or k141_393_81

2. 2 4 6 dinitrotoluene meisenheimer dihydrideTNT derived hydroxylamines condensation
   4 Hydroxylamino 2 6 dinitrotoluene + 2 4 6 trinitrotoluene Meisenheimer dihydride complex -> N N bis 3 5 dinitrotolyl amine + H2O + Nitrite  (cytosol)
   Genes: none (spontaneous)

3. N N bis 3 5 dinitrotolyl  amine extrusion pump
   N N bis 3 5 dinitrotolyl amine [cytosol] + H+ [periplasm] -> N N bis 3 5 dinitrotolyl amine [extracellular space] + H+ [cytosol]
   Genes: k141_324_12 and k141_380_6 and k141_504_35

4. TNT nitroreductase 4 Hydroxylamino 2 6 dinitrotoluene
   H+ + 2 NADH + 2 4 6 Trinitrotoluene -> 4 Hydroxylamino 2 6 dinitrotoluene + H2O + 2 NAD+  (cytosol)
   Genes: k141_381_65 or k141_591_104

5. TNT nitroreductase 2 Hydroxylamino 4 6 dinitrotoluene
   H+ + 2 NADPH + 2 4 6 Trinitrotoluene -> 2 Hydroxylamino 4 6 dinitrotoluene + H2O + 2 NADP+  (cytosol)
   Genes: k141_241_77 or k141_381_65

6. 2 4 6 dinitrotoluene meisenheimer dihydrideTNT derived hydroxylamines condensation
   2 Hydroxylamino 4 6 dinitrotoluene + 2 4 6 trinitrotoluene Meisenheimer dihydride complex -> N 2 methyl 3 5 dinitrophenyl 4 methyl 3 5 dinitroaniline + H2O + Nitrite  (cytosol)
   Genes: none (spontaneous)

7. N  2 methyl 3 5 dinitrophenyl  4 methyl 3 5 dinitroaniline extrusion pump
   N 2 methyl 3 5 dinitrophenyl 4 methyl 3 5 dinitroaniline [cytosol] + H+ [periplasm] -> N 2 methyl 3 5 dinitrophenyl 4 methyl 3 5 dinitroaniline [extracellular space] + H+ [cytosol]
   Genes: k141_324_12 and k141_380_6 and k141_504_35

8. TNT nitroreductase 2 Hydroxylamino 4 6 dinitrotoluene
   H+ + 2 NADH + 2 4 6 Trinitrotoluene -> 2 Hydroxylamino 4 6 dinitrotoluene + H2O + 2 NAD+  (cytosol)
   Genes: k141_381_65

9. TNT nitroreductase Meisenheimer monohydride complex forming
   H+ + NADPH + 2 2 4 6 Trinitrotoluene -> NADP+ + 2 2 4 6 Trinitrotoluene Meisenheimer monohydride complex  (cytosol)
   Genes: k141_381_65

10. TNT nitroreductase Meisenheimer dihydride complex forming
   H+ + NADPH + 2 2 4 6 Trinitrotoluene Meisenheimer monohydride complex -> NADP+ + 2 2 4 6 trinitrotoluene Meisenheimer dihydride complex  (cytosol)
   Genes: k141_381_65

11. 2 4 6 trinitrotoluene extrusion pump
   H+ [periplasm] + 2 4 6 Trinitrotoluene [cytosol] -> H+ [cytosol] + 2 4 6 Trinitrotoluene [extracellular space]
   Genes: k141_324_12 and k141_380_6 and k141_504_35

Subsystem: Xenobiotic tolerance